Glutathione metabolism in Enterococcus faecium EnGen0321
Subsystem of AGORA2 Enterococcus faecium EnGen0321, a genome-scale metabolic model of Enterococcus faecium EnGen0321, version 2.01. It holds 8 reactions and 12 genes.

- L-cysteinylglycine + H2O -> L-cysteine + Glycine in the cytosol. Alanyl Aminopeptidase (Cys-Gly) (EC 3.4.11.1, 3.4.11.2, 3.4.11.23, 3.4.13.-, 3.4.13.18), encoded by UKM_RS04785 or UKM_RS05305 or UKM_RS06870. Rhea 28786; KEGG R00899; MetaNetX MNXR95828.
- ATP + L-cysteine + L-glutamate -> ADP + gamma-L-Glutamyl-L-cysteine + H+ + phosphate in the cytosol. Gamma-Glutamylcysteine Synthetase (EC 6.3.2.2), encoded by UKM_RS04570. Rhea 13288; KEGG R00894; MetaNetX MNXR100074.
- ATP + gamma-L-Glutamyl-L-cysteine + Glycine -> ADP + Reduced glutathione + H+ + phosphate in the cytosol. Glutathione Synthetase (EC 6.3.2.3), encoded by UKM_RS04570. Rhea 13560; KEGG R00497; MetaNetX MNXR100450.
- CoA + Reduced glutathione + NADP+ <-> CoA-glutathione + NADPH in the cytosol. glutathione:NADP+ oxidoreductase (CoA-acylating), encoded by UKM_RS10440 or E6A31_RS09565 [WP_002287759.1] or UKM_RS13415 or E6A31_RS01620 [WP_002294648.1].
- 15(S)-HPETE(1-) + 2 Reduced glutathione <-> Oxidized glutathione + H2O + (15S)-15-Hydroxy-5,8,11-cis-13-trans-eicosatetraenoate in the cytosol. Glutathione: 15-HPETE oxidoreductase, encoded by E6A31_RS02015 [WP_002289440.1].
- 2 Reduced glutathione + NADP+ <-> Oxidized glutathione + H+ + NADPH in the cytosol. glutathione disulfide reductase (EC 1.8.1.7), encoded by E6A31_RS05395 [WP_002289757.1] or UKM_RS11960. MetaNetX MNXR2826.
- 2 Reduced glutathione + Hydrogen peroxide -> Oxidized glutathione + 2 H2O in the cytosol. Glutathione Peroxidase (EC 1.11.1.9), encoded by E6A31_RS02015 [WP_002289440.1] or E6A31_RS02015 [WP_002289440.1]. MetaNetX MNXR2828.
- N1,N8-Bis(glutathionyl)spermidine + Hydroperoxide <-> H2O + ROH + Trypanothione disulfide in the cytosol. trypanothione:hydroperoxide oxidoreductase, encoded by ahpC [WP_002288178.1].